Ascorbate and aldarate metabolism in Klebsiella pneumoniae VAKPC270
Subsystem of AGORA2 Klebsiella pneumoniae VAKPC270, a genome-scale metabolic model of Klebsiella pneumoniae VAKPC270, version 2.01. It holds 8 reactions and 15 genes.
Reactions are grouped by the subsystem they have in other AGORA2 strains.

reaction | equation | compartment | EC | gene rule | PMID
L-ascorbate 6-phosphate lactonase | L-ascorbate-6-phosphate + H2O -> 3-keto-L-gulonate-6-phosphate + H+ | cytoplasm | 3.1.1.- | HK42_RS06445 | -
2,5-diketo-D-gluconate reductase (NADPH) | 2,5-diketo-D-gluconate + H+ + NADPH <-> 5-Dehydro-D-gluconate + NADP+ | cytoplasm | - | WP_002908285.1 or WP_002908287.1 | -
galactarate dehydratase | D-Galactarate -> 5-Dehydro-4-deoxy-D-glucarate + H2O | cytoplasm | 4.2.1.42 | HK42_RS14020 or HK42_RS06710 or WP_002883303.1 or HK42_RS18425 | -
5-dehydro-4-deoxyglucarate aldolase | 5-Dehydro-4-deoxy-D-glucarate -> 2-Hydroxy-3-oxopropanoate + Pyruvate | cytoplasm | 4.1.2.20 | HK42_RS14035 | -
2-dehydro-3-deoxyglucarate aldolase (EC 4.1.2.20) | 2-Hydroxy-3-oxopropanoate + Pyruvate <-> 2-Dehydro-3-deoxy-D-glucarate | cytoplasm | 4.1.2.20 | HK42_RS14035 | -
glucarate dehydratase | D-glucarate(2-) -> 5-Dehydro-4-deoxy-D-glucarate + H2O | cytoplasm | 4.2.1.40 | HK42_RS22565 or WP_002915224.1 or WP_002915223.1 or WP_002892496.1 or WP_002886970.1 | -
D-glucarate hydro-lyase | D-glucarate(2-) -> 2-Dehydro-3-deoxy-D-glucarate + H2O | cytoplasm | 4.2.1.40 | HK42_RS22565 or WP_002915223.1 or WP_002915224.1 or WP_002892496.1 or WP_002886970.1 | -
L-Gulono-1,4-lactone lactonohydrolase | L-gulono-1,4-lactone + H2O <-> L-gulonate + H+ | cytoplasm | - | WP_002889433.1 or WP_002910438.1 | -

Genes: HK42_RS14035, HK42_RS06445, WP_002908285.1, WP_002908287.1, HK42_RS14020, HK42_RS06710, WP_002883303.1, HK42_RS18425, HK42_RS22565, WP_002915224.1, WP_002915223.1, WP_002892496.1, WP_002886970.1, WP_002889433.1, WP_002910438.1